One subsystem of AGORA2 Lachnospiraceae bacterium 3 1 46FAA, a genome-scale metabolic model of Lachnospiraceae bacterium 3 1 46FAA, version 2.01: 20 reactions and 15 genes.
Reactions are grouped by the subsystem they have in other AGORA2 strains.

1. 4-amino-4-deoxychorismate synthase, EC 2.6.1.85
   chorismate + L-glutamine => 4-amino-4-deoxychorismate + L-glutamate  (cytoplasm)
   Genes: HMPREF1025_RS02365

2. dihydrofolate synthase, EC 6.3.2.12
   ATP + Dihydropteroate + L-glutamate => ADP + 7,8-Dihydrofolate + proton + hydrogenphosphate  (cytoplasm)
   Genes: (HMPREF1025_RS01675 or HMPREF1025_RS05140) and (HMPREF1025_RS01675 or HMPREF1025_RS05140)

3. dihydrofolate reductase, EC 1.5.1.3
   7,8-Dihydrofolate + Nicotinamide adenine dinucleotide phosphate <=> Folate + Nicotinamide adenine dinucleotide phosphate - reduced  (cytoplasm)
   Genes: HMPREF1025_RS14355 or HMPREF1025_RS04200

4. Dihydrofolate Reductase, EC 1.5.1.3
   7,8-Dihydrofolate + proton + Nicotinamide adenine dinucleotide phosphate - reduced <=> Nicotinamide adenine dinucleotide phosphate + 5,6,7,8-Tetrahydrofolate  (cytoplasm)
   Genes: HMPREF1025_RS04200 or HMPREF1025_RS14355

5. TetrahydrofolateL-glutamate gamma-ligase (ADP-forming), EC 6.3.2.17
   ATP + L-glutamate + 5,6,7,8-Tetrahydrofolate => ADP + proton + hydrogenphosphate + Tetrahydrofolyl-[Glu](2)  (cytoplasm)
   Genes: (HMPREF1025_RS01675 or HMPREF1025_RS05140) and (HMPREF1025_RS01675 or HMPREF1025_RS05140)

6. Formate-Tetrahydrofolate Ligase, EC 6.3.2.17
   ATP + Formate + 5,6,7,8-Tetrahydrofolate => 10-Formyltetrahydrofolate + ADP + hydrogenphosphate  (cytoplasm)
   Genes: HMPREF1025_RS00430

7. Folylpolyglutamate Synthetase (10Fthf), EC 6.3.2.17
   10-Formyltetrahydrofolate + ATP + 4 L-glutamate => 10-formyltetrahydrofolate-[Glu](5) + ADP + 3 Water + proton + hydrogenphosphate  (cytoplasm)
   Genes: (HMPREF1025_RS01675 or HMPREF1025_RS05140) and (HMPREF1025_RS05140 or HMPREF1025_RS01675)

8. Methenyltetrahydrofolate Cyclohydrolase, EC 3.5.4.9
   Water + 5,10-Methenyltetrahydrofolate <=> 10-Formyltetrahydrofolate + proton  (cytoplasm)
   Genes: HMPREF1025_RS00430 or (HMPREF1025_RS00425 and HMPREF1025_RS00425)

9. alkaline phosphatase (Dihydroneopterin), EC 3.1.3.1
   7,8-dihydroneopterin 3-triphosphate(4-) + 3 Water => Dihydroneopterin + 2 proton + 3 hydrogenphosphate  (cytoplasm)
   Genes: HMPREF1025_RS03685 or HMPREF1025_RS01665

10. Meso-diaminopimelate D-dehydrogenase, EC 1.4.1.16
   meso-2,6-Diaminoheptanedioate + Water + Nicotinamide adenine dinucleotide phosphate <=> proton + L-2-Amino-6-oxopimelate + Nicotinamide adenine dinucleotide phosphate - reduced + Ammonium  (cytoplasm)
   Genes: HMPREF1025_RS14235

11. dihydropteroate synthase, EC 2.5.1.15
   2-Amino-4-hydroxy-6-hydroxymethyl-7,8-dihydropteridine + 4-Aminobenzoate => Dihydropteroate + Water  (cytoplasm)
   Genes: HMPREF1025_RS01660

12. 5-Formethyltetrahydrofolate Cyclo-Ligase, EC 6.3.3.2
   5-formyltetrahydrofolate(2-) + ATP => ADP + 5,10-Methenyltetrahydrofolate + hydrogenphosphate  (cytoplasm)
   Genes: HMPREF1025_RS00325

13. Methylenetetrahydrofolate Dehydrogenase (NADP), EC 1.5.1.5
   5,10-Methylenetetrahydrofolate + Nicotinamide adenine dinucleotide phosphate <=> 5,10-Methenyltetrahydrofolate + Nicotinamide adenine dinucleotide phosphate - reduced  (cytoplasm)
   Genes: HMPREF1025_RS00425 and HMPREF1025_RS00425

14. 2-amino-4-hydroxy-6-hydroxymethyldihydropteridine diphosphokinase, EC 2.7.6.3
   2-Amino-4-hydroxy-6-hydroxymethyl-7,8-dihydropteridine + ATP => 2-Amino-4-hydroxy-6-hydroxymethyl-7,8-dihydropteridine diphosphate + AMP + proton  (cytoplasm)
   Genes: HMPREF1025_RS01655

15. dihydropteroate synthase, EC 2.5.1.15
   2-Amino-4-hydroxy-6-hydroxymethyl-7,8-dihydropteridine diphosphate + 4-Aminobenzoate => Dihydropteroate + Diphosphate  (cytoplasm)
   Genes: HMPREF1025_RS01660

16. methylenetetrahydrofolate reductase NADPH2, EC 1.5.1.20
   5-Methyltetrahydrofolate + Nicotinamide adenine dinucleotide phosphate <=> 2 proton + 5,10-Methylenetetrahydrofolate + Nicotinamide adenine dinucleotide phosphate - reduced  (cytoplasm)
   Genes: HMPREF1025_RS00185

17. GTP 7, 8-8, 9-Dihydrolase, EC 3.5.4.16
   GTP + Water => Formamidopyrimidine nucleoside triphosphate  (cytoplasm)
   Genes: HMPREF1025_RS01670

18. Formamidopyrimidine Nucleoside Triphosphate 7, 8-8, 9-Dihydrolase, EC 3.5.4.16
   Formamidopyrimidine nucleoside triphosphate + Water => 2,5-Diaminopyrimidine nucleoside triphosphate + Formate + proton  (cytoplasm)
   Genes: HMPREF1025_RS01670

19. GTP 7, 8-8, 9-Dihydrolase, EC 3.5.4.16
   2,5-Diaminopyrimidine nucleoside triphosphate => 2,5-Diamino-6-(5-triphosphoryl-3,4-trihydroxy-2-oxopentyl)- amino-4-oxopyrimidine  (cytoplasm)
   Genes: HMPREF1025_RS01670

20. 2-Amino-4-Hydroxy-6- (Erythro-1, 2, 3-Trihydroxypropyl) Dihydropteridine Triphosphate 7, 8-8, 9-Dihydrolase, EC 3.5.4.16
   7,8-dihydroneopterin 3-triphosphate(4-) + Water => 2,5-Diamino-6-(5-triphosphoryl-3,4-trihydroxy-2-oxopentyl)- amino-4-oxopyrimidine  (cytoplasm)
   Genes: HMPREF1025_RS01670

Subsystem: Folate metabolism